AGORA2 Bacillus atrophaeus DJHJ8: Pentose and glucuronate interconversions
Organism: Bacillus atrophaeus DJHJ8
12 reactions and 11 genes.

1. 2,5-dioxopentanoate:NADP+ 5-oxidoreductase, EC 1.2.1.3, 1.2.1.26
   2,5-Dioxopentanoate + Water + Nicotinamide adenine dinucleotide phosphate ⇌ 2-Oxoglutarate + 2 proton + Nicotinamide adenine dinucleotide phosphate - reduced  (cytosol)
   Genes: Bacillus_atrophaeus_DJHJ8__.RAST.CDS.3489

2. L-arabinitol:NADP oxidoreductase, EC 1.1.1.21
   L-arabinitol + Nicotinamide adenine dinucleotide phosphate ⇌ L-arabinose + proton + Nicotinamide adenine dinucleotide phosphate - reduced  (cytosol)
   Genes: Bacillus_atrophaeus_DJHJ8__.RAST.CDS.203 or Bacillus_atrophaeus_DJHJ8__.RAST.CDS.1860

3. L-arabinose isomerase, EC 5.3.1.4
   L-arabinose ⇌ L-Ribulose  (cytosol)
   Genes: Bacillus_atrophaeus_DJHJ8__.RAST.CDS.234

4. altronate hydrolase, EC 4.2.1.7
   D-Altronate → 2-Dehydro-3-deoxy-D-gluconate + Water  (cytosol)
   Genes: Bacillus_atrophaeus_DJHJ8__.RAST.CDS.754

5. 2-dehydro-3-deoxygluconokinase, EC 2.7.1.178, 2.7.1.45
   2-Dehydro-3-deoxy-D-gluconate + ATP → 2-Dehydro-3-deoxy-D-gluconate 6-phosphate + ADP + proton  (cytosol)
   Genes: Bacillus_atrophaeus_DJHJ8__.RAST.CDS.2862

6. glucuronate isomerase (D-glucuronate), EC 5.3.1.12
   D-glucuronate ⇌ D-Fructuronate  (cytosol)
   Genes: Bacillus_atrophaeus_DJHJ8__.RAST.CDS.750

7. glucuronate isomerase (D-galacturonate), EC 5.3.1.12
   D-Galacturonate ⇌ D-Tagaturonate  (cytosol)
   Genes: Bacillus_atrophaeus_DJHJ8__.RAST.CDS.750

8. tagaturonate reductase, EC 1.1.1.58
   D-Altronate + Nicotinamide adenine dinucleotide ⇌ proton + Nicotinamide adenine dinucleotide - reduced + D-Tagaturonate  (cytosol)
   Genes: Bacillus_atrophaeus_DJHJ8__.RAST.CDS.753

9. L-ribulose-phosphate 4-epimerase, EC 5.1.3.4
   L-Ribulose 5-phosphate ⇌ D-xylulose 5-phosphate(2-)  (cytosol)
   Genes: Bacillus_atrophaeus_DJHJ8__.RAST.CDS.236

10. Rhamnulokinase, EC 2.7.1.5
   ATP + L-xylulose ⇌ ADP + proton + L-Xylulose 1-phosphate  (cytosol)
   Genes: Bacillus_atrophaeus_DJHJ8__.RAST.CDS.1610

11. UDPglucoseNAD+ oxidoreductase, EC 1.1.1.22
   Water + 2 Nicotinamide adenine dinucleotide + UDPglucose ⇌ 3 proton + 2 Nicotinamide adenine dinucleotide - reduced + UDP-D-glucuronate  (cytosol)

12. xylose isomerase, EC 5.3.1.5
   aldehydo-D-xylose ⇌ D-xylulose  (cytosol)
   Genes: Bacillus_atrophaeus_DJHJ8__.RAST.CDS.2748